KBase model GCF_000819565.1: Propanoate metabolism
Organism: Celeribacter indicus
7 reactions and 7 genes.
The model file names no subsystems; reactions are grouped by the subsystem or pathway that their identifiers have in BiGG, VMH, KEGG or MetaCyc, so a group may be only a fragment of its pathway.

- NAD + CoA + 3-Oxo-2-methylpropanoate <-> NADH + CO2 + Propionyl-CoA in the cytosol. 2-Methyl-3-oxopropanoate:NAD+ oxidoreductase (CoA-propanoylating) (EC 1.2.1.27), encoded by P73_RS07900.
- ATP + CoA + Propionate <-> ADP + Phosphate + Propionyl-CoA in the cytosol. Propanoate:CoA ligase (ADP-forming) (EC 6.2.1.13), encoded by P73_RS04465 and P73_RS15200 and P73_RS19655.
- PPi + Propionyladenylate -> ATP + Propionate in the cytosol. ATP:propanoate adenylyltransferase (EC 6.2.1.1, 6.2.1.17), encoded by P73_RS04465 and P73_RS19655 and P73_RS15200.
- ATP + Propionate <-> ADP + Propionyl phosphate in the cytosol. ATP:propanoate phosphotransferase (EC 2.7.2.1, 2.7.2.15), encoded by P73_RS21795.
- CoA + Propionyladenylate -> AMP + H+ + Propionyl-CoA in the cytosol. Propionyladenylate:CoA propionyltransferase (EC 6.2.1.1, 6.2.1.17), encoded by P73_RS04465 and P73_RS15200 and P73_RS19655.
- 2-Methylcitrate <-> H2O + cis-2-Methylaconitate in the cytosol. 2-Hydroxybutane-1,2,3-tricarboxylate hydro-lyase (EC 4.2.1.79), encoded by P73_RS22505.
- Acetate + Acetoacetyl-CoA <-> Acetyl-CoA + Acetoacetate in the cytosol. Acetoacetyl-CoA:acetate CoA-transferase (EC 2.8.3.-, 2.8.3.8), encoded by P73_RS00330.

Genes: P73_RS07900, P73_RS04465, P73_RS19655, P73_RS15200, P73_RS22505, P73_RS21795, P73_RS00330